Cardiolipin Biosynthesis CL(18:1(9Z)/22:6(4Z,7Z,10Z,13Z,16Z,19Z)/14:0/20:3(11Z,14Z,17Z)) (PW217939)

Organism: Homo sapiens
Category: Metabolic

Summary:
Cardiolipin (CL) is an important component of the inner mitochondrial membrane where it constitutes about 20% of the total lipid composition. It is essential for the optimal function of numerous enzymes that are involved in mitochondrial energy metabolism (Wikipedia). Cardiolipin biosynthesis occurs mainly in the mitochondria, but there also exists an alternative synthesis route for CDP-diacylglycerol that takes place in the endoplasmic reticulum. This second route may supplement this pathway. All membrane-localized enzymes are coloured dark green in the image. First, dihydroxyacetone phosphate (or glycerone phosphate) from glycolysis is used by the cytosolic enzyme glycerol-3-phosphate dehydrogenase [NAD(+)] to synthesize sn-glycerol 3-phosphate. Second, the mitochondrial outer membrane enzyme glycerol-3-phosphate acyltransferase esterifies an acyl-group to the sn-1 position of sn-glycerol 3-phosphate to form 1-acyl-sn-glycerol 3-phosphate (lysophosphatidic acid or LPA). Third, the enzyme 1-acyl-sn-glycerol-3-phosphate acyltransferase converts LPA into phosphatidic acid (PA or 1,2-diacyl-sn-glycerol 3-phosphate) by esterifying an acyl-group to the sn-2 position of the glycerol backbone. PA is then transferred to the inner mitochondrial membrane to continue cardiolipin synthesis. Fourth, magnesium-dependent phosphatidate cytidylyltransferase catalyzes the conversion of PA into CDP-diacylglycerol. Fifth, CDP-diacylglycerol--glycerol-3-phosphate 3-phosphatidyltransferase synthesizes phosphatidylglycerophosphate (PGP). Sixth, phosphatidylglycerophosphatase and protein-tyrosine phosphatase dephosphorylates PGP to form phosphatidylglycerol (PG). Last, cardiolipin synthase catalyzes the synthesis of cardiolipin by transferring a phosphatidyl group from a second CDP-diacylglycerol to PG. It requires a divalent metal cation cofactor.

Reactions among these elements:
1. Dihydroxyacetone phosphate + NADH => Glycerol 3-phosphate + NAD; catalyst: Glycerol-3-phosphate dehydrogenase [NAD(+)], cytoplasmic (GPD1)
2. Oleoyl-CoA + Glycerol 3-phosphate => Coenzyme A + LysoPA(18:1(9Z)/0:0); catalyst: Glycerol-3-phosphate acyltransferase (GPAM), glycerol-3-phosphate acyltransferase
3. LysoPA(18:1(9Z)/0:0) + Docosahexaenoyl-CoA => PA(18:1(9Z)/22:6(4Z,7Z,10Z,13Z,16Z,19Z)) + Coenzyme A; catalyst: 1-Acyl-sn-glycerol-3-phosphate acyltransferase epsilon (AGPAT5)
4. Cytidine triphosphate + PA(18:1(9Z)/22:6(4Z,7Z,10Z,13Z,16Z,19Z)) => Pyrophosphate + CDP-DG(18:1(9Z)/22:6(4Z,7Z,10Z,13Z,16Z,19Z)); catalyst: Phosphatidate cytidylyltransferase 2 (CDS2)
5. CDP-DG(18:1(9Z)/22:6(4Z,7Z,10Z,13Z,16Z,19Z)) + Glycerol 3-phosphate => PGP(18:1(9Z)/22:6(4Z,7Z,10Z,13Z,16Z,19Z)) + Cytidine monophosphate; catalyst: CDP-diacylglycerol--glycerol-3-phosphate 3-phosphatidyltransferase, mitochondrial (PGS1)

Proteins:
Glycerol-3-phosphate dehydrogenase [NAD(+)], cytoplasmic (GPD1, P21695); 1-Acyl-sn-glycerol-3-phosphate acyltransferase epsilon (AGPAT5, Q9NUQ2); Phosphatidate cytidylyltransferase 2 (CDS2, O95674); CDP-diacylglycerol--glycerol-3-phosphate 3-phosphatidyltransferase, mitochondrial (PGS1, Q32NB8); Phosphatidylglycerophosphatase and protein-tyrosine phosphatase 1 (PTPMT1, Q8WUK0); Cardiolipin synthase (CRLS1, Q9UJA2); Glycerol-3-phosphate acyltransferase

Genes in the diagram:
GPAM

Metabolites:
CDP-DG(18:1(9Z)/22:6(4Z,7Z,10Z,13Z,16Z,19Z)); Coenzyme A; Cytidine monophosphate; Cytidine triphosphate; Dihydroxyacetone phosphate; Docosahexaenoyl-CoA; Glycerol 3-phosphate; Hydrogen Ion; LysoPA(18:1(9Z)/0:0); NAD; NADH; Oleoyl-CoA; PA(18:1(9Z)/22:6(4Z,7Z,10Z,13Z,16Z,19Z)); PG(16:0/16:0); PGP(18:1(9Z)/22:6(4Z,7Z,10Z,13Z,16Z,19Z)); Phosphate; Pyrophosphate; Water

References:
PMID 16678169, PMID 21173190, PMID 22409430, PMID 18238778